# De Novo Triacylglycerol Biosynthesis TG(22:0/a-15:0/a-21:0) (SMP0106225, PW107266)

Organism: Rattus norvegicus
Category: Metabolic

## Summary
A triglyceride (TG, triacylglycerol, TAG, or triacylglyceride) is an ester derived from glycerol and three fatty acids. Triglycerides are the main constituents of body fat in humans and other animals, as well as vegetable fat. They are also present in the blood to enable the bidirectional transference of adipose fat and blood glucose from the liver, and are a major component of human skin oils (Wikipedia). De novo biosynthesis of triglycerides is also known as the phosphatidic acid pathway, and it is mainly associated with the liver and adipose tissue. All membrane-localized enzymes are coloured dark green in the image. First, dihydroxyacetone phosphate (or glycerone phosphate) from glycolysis is used by the cytosolic enzyme glycerol-3-phosphate dehydrogenase [NAD(+)] to synthesize sn-glycerol 3-phosphate. Second, the mitochondrial outer membrane enzyme glycerol-3-phosphate acyltransferase esterifies an acyl-group to the sn-1 position of sn-glycerol 3-phosphate to form 1-acyl-sn-glycerol 3-phosphate (lysophosphatidic acid or LPA). The next three steps are localized to the endoplasmic reticulum membrane. The enzyme 1-acyl-sn-glycerol-3-phosphate acyltransferase converts LPA into phosphatidic acid (1,2-diacyl-sn-glycerol 3-phosphate) by esterifying an acyl-group to the sn-2 position of the glycerol backbone. Next, magnesium-dependent phosphatidate phosphatase catalyzes the conversion of phosphatidic acid into diacylglycerol. Last, the enzyme diacylglycerol O-acyltransferase synthesizes triacylglycerol from diacylglycerol and a fatty acyl-CoA.

## Reactions
1. NADH + Dihydroxyacetone phosphate + Hydrogen Ion => NAD + Glycerol 3-phosphate; catalyst: Glycerol-3-phosphate dehydrogenase [NAD(+)], cytoplasmic (Gpd1l)
2. Docosanoyl-CoA + Glycerol 3-phosphate => Coenzyme A + LPA(22:0/0:0); catalyst: Glycerol-3-phosphate acyltransferase 2, mitochondrial (Gpat2)
3. Transport: LPA(22:0/0:0) [Mitochondrial Outer Membrane] => LPA(22:0/0:0) [Endoplasmic Reticulum Membrane]
4. Anteisopentadecanoyl-CoA + LPA(22:0/0:0) => Coenzyme A + PA(22:0/a-15:0); catalyst: 1-acylglycerol-3-phosphate O-acyltransferase 1
5. Water + PA(22:0/a-15:0) => DG(22:0/a-15:0/0:0) + Phosphate; catalyst: Lipin 2
6. Anteisoheneicosanoyl-CoA + DG(22:0/a-15:0/0:0) => Coenzyme A + TG(22:0/a-15:0/a-21:0); catalyst: Diacylglycerol O-acyltransferase (Dgat1)

## Linked pathways
Glycolysis via Dihydroxyacetone phosphate

## Proteins
Glycerol-3-phosphate dehydrogenase [NAD(+)] (Gpd1l, D3ZAP9); Glycerol-3-phosphate acyltransferase 2, mitochondrial (Gpat2, D3ZI76); 1-acylglycerol-3-phosphate O-acyltransferase 1; Lipin 2; Diacylglycerol O-acyltransferase 1 (Dgat1, Q9ERM3)

## Metabolites
Anteisoheneicosanoyl-CoA; Anteisopentadecanoyl-CoA; Coenzyme A; DG(22:0/a-15:0/0:0); Dihydroxyacetone phosphate; Docosanoyl-CoA; Glycerol 3-phosphate; Hydrogen Ion; LPA(22:0/0:0); NAD; NADH; PA(22:0/a-15:0); Phosphate; TG(22:0/a-15:0/a-21:0); Water